Pentose and glucuronate interconversions - Streptococcus suis SC070731 (serotype 2)
KEGG pathway ssus00040
Organism: Streptococcus suis SC070731 (serotype 2) (Prokaryotes > Bacteria > Bacilli > Streptococcus)
Derived from the reference map by orthology, which does not show that the pathway is active here.
Class: Metabolism > Carbohydrate metabolism

## Reactions
beta-D-Glucuronoside => D-Glucuronate. H2O + beta-D-Glucuronoside <=> D-Glucuronate + Alcohol (R01478, EC 3.2.1.31). Catalysed by beta-glucuronidase: NJAUSS_1079.
D-Xylulose <=> D-Xylulose 5-phosphate. ATP + D-Xylulose <=> ADP + D-Xylulose 5-phosphate (R01639, EC 2.7.1.17). Catalysed by xylulokinase: NJAUSS_1272.
D-Glucose 1-phosphate => UDP-glucose. UTP + D-Glucose 1-phosphate <=> Diphosphate + UDP-glucose (R00289, EC 2.7.7.9). Catalysed by UTP--glucose-1-phosphate uridylyltransferase: NJAUSS_1882.
D-Glucuronate <=> D-Fructuronate (R01482, EC 5.3.1.12). Catalysed by glucuronate isomerase: NJAUSS_1076.
D-Mannonate <=> 2-Dehydro-3-deoxy-D-gluconate. D-Mannonate <=> 2-Dehydro-3-deoxy-D-gluconate + H2O (R05606, EC 4.2.1.8). Catalysed by mannonate dehydratase: NJAUSS_1075.
D-Galacturonate <=> D-Tagaturonate (R01983, EC 5.3.1.12). Catalysed by glucuronate isomerase: NJAUSS_1076.
3-Dehydro-L-gulonate 6-phosphate => L-Xylulose 5-phosphate. 3-Dehydro-L-gulonate 6-phosphate + H+ <=> L-Xylulose 5-phosphate + CO2 (R07125, EC 4.1.1.85). Catalysed by 3-dehydro-L-gulonate-6-phosphate decarboxylase: NJAUSS_1899.
D-Xylose <=> D-Xylulose (R01432, EC 5.3.1.5). Catalysed by xylose isomerase: NJAUSS_1273.
D-Ribulose 5-phosphate <=> D-Xylulose 5-phosphate (R01529, EC 5.1.3.1). Catalysed by ribulose-phosphate 3-epimerase: NJAUSS_1839.
L-Ribulose 5-phosphate <=> L-Xylulose 5-phosphate (R03244, EC 5.1.3.22). Catalysed by L-ribulose-5-phosphate 3-epimerase: NJAUSS_1898.
L-Ribulose 5-phosphate <=> D-Xylulose 5-phosphate (R05850, EC 5.1.3.4). Catalysed by L-ribulose-5-phosphate 4-epimerase: NJAUSS_1897.
